One subsystem of AGORA2 Actinobacillus pleuropneumoniae serovar 6 str Femo, a genome-scale metabolic model of Actinobacillus pleuropneumoniae serovar 6 str Femo, version 2.01: 8 reactions and 7 genes.

reaction | equation | compartment | EC | gene rule | PMID
1-Phosphatidyl-1D-Myo-Inositol-3, 4-Bisphosphate 4-Phosphohydrolase | H2O + 1-phosphatidyl-1D-myo-inositol 3,4-bisphosphate(5-) → 1-phosphatidyl-1D-myo-inositol 3-phosphate(3-) + phosphate | cytosol | 3.1.3.66 | APP6_RS05895 | -
Inositol-1, 4, 5-Trisphosphate 3-Kinase | ATP + 1D-myo-inositol 1,4,5-trisphosphate(6-) → ADP + H+ + 1D-myo-inositol 1,3,4,5-tetrakisphosphate(8-) | cytosol | - | DRF63_RS06955 or APP6_RS06080 or WP_005608502.1 | -
Myo-Inositol 1-Phosphatase | H2O + 1D-myo-inositol 1-phosphate(2-) → myo-inositol + phosphate | cytosol | 3.1.3.25 | APP6_RS06530 | -
Inositol-3, 4-Bisphosphate 4-Phosphatase | H2O + 1D-myo-Inositol 3,4-bisphosphate → 1D-myo-inositol 3-phosphate(2-) + phosphate | cytosol | 3.1.3.66 | APP6_RS05895 | -
Myo-Inositol 3-Phosphatase | H2O + 1D-myo-inositol 3-phosphate(2-) → myo-inositol + phosphate | cytosol | 3.1.3.25 | APP6_RS06530 | -
Myo-Inositol 4-Phosphatase | H2O + 1D-myo-inositol 4-phosphate(2-) → myo-inositol + phosphate | cytosol | 3.1.3.25 | APP6_RS06530 | -
myo-Inositol-hexakisphosphate 6-phosphohydrolase | H2O + myo-inositol hexakisphosphate(12-) ⇌ myo-inositol 1,3,4,5,6-pentakisphosphate(10-) + phosphate | cytosol | - | APP6_RS06340 | -
ATP:1-phosphatidyl-1D-myo-inositol-4-phosphate 5-phosphotransferase | ATP + 1-phosphatidyl-1D-myo-inositol 4-phosphate(3-) ⇌ ADP + H+ + phosphatidylinositol 4,5-bisphosphate | cytosol | - | aroK | -

Subsystem: Inositol phosphate metabolism